Chlorocyclohexane and chlorobenzene degradation in Escherichia coli (strain ATCC 33849 / DSM 4235 / NCIB 12045 / K12 / DH1)
Subsystem of Path2Models BMID000000142406, a genome-scale metabolic model of Escherichia coli (strain ATCC 33849 / DSM 4235 / NCIB 12045 / K12 / DH1). It holds 8 reactions and 4 genes.
The model assigns no subsystems; reactions are grouped by the KEGG pathway of their KEGG reaction, so a group may be only a fragment of its pathway. Arrows are two-way because the pipeline did not curate directions.

1. 4-carboxymethylenebut-2-en-4-olide lactonohydrolase (MNXR60298_i), EC 3.1.1.45
   H2O + trans-dienelactone <=> H(+) + maleylacetate  (intracellular)
   Genes: EcDH1_4149 or MetaCyc_GJMW_4252_MONOMER
   KEGG R06838

2. 4-Carboxymethylenebut-2-en-4-olide lactonohydrolase (MNXR10798_i), EC 3.1.1.45
   H2O + 4-carboxylatomethylenebut-2-en-4-olide <=> H(+) + maleylacetate  (intracellular)
   Genes: EcDH1_4149 or MetaCyc_GJMW_4252_MONOMER
   KEGG R03893

3. 4-carboxymethylenebut-2-en-4-olide lactonohydrolase (MNXR60296_i), EC 3.1.1.45
   H2O + 2,5-dichloro-trans-dienelactone <=> H(+) + 2,5-dichloro-4-oxohex-2-enedioate(2-)  (intracellular)
   Genes: EcDH1_4149
   KEGG R06835

4. R05511 (MNXR16163_i), EC 3.1.1.45
   H2O + cis-2-chloro-4-carboxylatomethylenebut-2-en-1,4-olide <=> H(+) + 2-chloromaleylacetate  (intracellular)
   Genes: EcDH1_4149
   KEGG R05511

5. Protoanemonin lactonohydrolase (MNXR41907_i), EC 3.1.1.45
   H2O + protoanemonin <=> H(+) + cis-Acetylacrylate  (intracellular)
   Genes: EcDH1_4149
   KEGG R05510

6. 2,3,5-trichlorodienelactone lactonohydrolase (MNXR61046_i), EC 3.1.1.45
   H2O + 2,3,5-Trichlorodienelactone <=> H(+) + 2,3,5-trichloromaleylacetic acid  (intracellular)
   Genes: EcDH1_4149
   KEGG R09136

7. benzene,NADH:oxygene 1,2-oxidoreductase (MNXR7517_i), EC 1.14.12.3
   H(+) + NADH(2-) + benzene + dioxygen <=> cis-1,2-dihydrobenzene-1,2-diol + NAD(+)  (intracellular)
   Genes: EcDH1_1126 or EcDH1_1128
   KEGG R03543

8. R05446 (MNXR16113_i), EC 1.14.13.-
   H2O + Cl(-) + 5-chlorohydroxyquinol + 2 NAD(+) <=> H(+) + 2 NADH(2-) + 2,5-dichloro-p-quinol + dioxygen  (intracellular)
   Genes: EcDH1_1126
   KEGG R05446